# Cyanoamino acid metabolism - Thalassotalea sp. PS06
KEGG pathway thap00460
Organism: Thalassotalea sp. PS06 (Prokaryotes > Bacteria > other Gammaproteobacteria > Thalassotalea)
The steps and any description are KEGG's general ones. This genome's genes are matched to them by orthology.
Class: Metabolism > Metabolism of other amino acids

Reactions
* L-Asparagine => L-Aspartate. L-Asparagine + H2O <=> L-Aspartate + Ammonia (R00485, EC 3.5.1.1). Catalysed by L-asparaginase: ansA (FNC98_08115); L-asparaginase / beta-aspartyl-peptidase: FNC98_08670.
* 3-Cyano-L-alanine => gamma-Glutamyl-beta-cyanoalanine. 3-Cyano-L-alanine + L-Glutamate <=> gamma-Glutamyl-beta-cyanoalanine + H2O (R03970, EC 2.3.2.2). Catalysed by gamma-glutamyltranspeptidase / glutathione hydrolase: ggt (FNC98_06160), ggt (FNC98_06745), ggt (FNC98_12755).
* 3-Aminopropiononitrile => gamma-Glutamyl-beta-aminopropiononitrile. 3-Aminopropiononitrile + L-Glutamate <=> gamma-Glutamyl-beta-aminopropiononitrile + H2O (R03971, EC 2.3.2.2). Catalysed by gamma-glutamyltranspeptidase / glutathione hydrolase: ggt.
* Dhurrin => (S)-4-Hydroxymandelonitrile. Dhurrin + H2O <=> (S)-4-Hydroxymandelonitrile + beta-D-Glucose (R10035, EC 3.2.1.21). Catalysed by beta-glucosidase: FNC98_01840, FNC98_03290; beta-glucosidase: FNC98_03280.
* Glycine <=> L-Serine. 5,10-Methylenetetrahydrofolate + Glycine + H2O <=> Tetrahydrofolate + L-Serine (R00945, EC 2.1.2.1). Catalysed by glycine hydroxymethyltransferase: FNC98_04895.
* Prunasin => Mandelonitrile. Prunasin + H2O <=> Mandelonitrile + D-Glucose (R02558, EC 3.2.1.21). Catalysed by beta-glucosidase: FNC98_01840, FNC98_03290; beta-glucosidase: FNC98_03280.
* Amygdalin => Prunasin. Prunasin + D-Glucose <=> Amygdalin + H2O (R02985, EC 3.2.1.21). Catalysed by beta-glucosidase: FNC98_01840, FNC98_03290; beta-glucosidase: FNC98_03280.
* Lotaustralin => (2R)-2-Hydroxy-2-methylbutanenitrile. Lotaustralin + H2O <=> (2R)-2-Hydroxy-2-methylbutanenitrile + beta-D-Glucose (R10039, EC 3.2.1.21). Catalysed by beta-glucosidase: FNC98_01840, FNC98_03290; beta-glucosidase: FNC98_03280.
* Linamarin => Acetone cyanohydrin. Linamarin + H2O <=> Acetone cyanohydrin + beta-D-Glucose (R10040, EC 3.2.1.21). Catalysed by beta-glucosidase: FNC98_01840, FNC98_03290; beta-glucosidase: FNC98_03280.
